Cardiolipin Biosynthesis CL(8:0/13:0/21:0/22:0) (SMP0669050)

Organism: Rattus norvegicus
Category: Metabolite Pathway / Metabolic
Propagated by homology from SMP0227702

Description:
Cardiolipin (CL) is an important component of the inner mitochondrial membrane where it constitutes about 20% of the total lipid composition. It is essential for the optimal function of numerous enzymes that are involved in mitochondrial energy metabolism (Wikipedia). Cardiolipin biosynthesis occurs mainly in the mitochondria, but there also exists an alternative synthesis route for CDP-diacylglycerol that takes place in the endoplasmic reticulum. This second route may supplement this pathway. All membrane-localized enzymes are coloured dark green in the image. First, dihydroxyacetone phosphate (or glycerone phosphate) from glycolysis is used by the cytosolic enzyme glycerol-3-phosphate dehydrogenase [NAD(+)] to synthesize sn-glycerol 3-phosphate. Second, the mitochondrial outer membrane enzyme glycerol-3-phosphate acyltransferase esterifies an acyl-group to the sn-1 position of sn-glycerol 3-phosphate to form 1-acyl-sn-glycerol 3-phosphate (lysophosphatidic acid or LPA). Third, the enzyme 1-acyl-sn-glycerol-3-phosphate acyltransferase converts LPA into phosphatidic acid (PA or 1,2-diacyl-sn-glycerol 3-phosphate) by esterifying an acyl-group to the sn-2 position of the glycerol backbone. PA is then transferred to the inner mitochondrial membrane to continue cardiolipin synthesis. Fourth, magnesium-dependent phosphatidate cytidylyltransferase catalyzes the conversion of PA into CDP-diacylglycerol. Fifth, CDP-diacylglycerol--glycerol-3-phosphate 3-phosphatidyltransferase synthesizes phosphatidylglycerophosphate (PGP). Sixth, phosphatidylglycerophosphatase and protein-tyrosine phosphatase dephosphorylates PGP to form phosphatidylglycerol (PG). Last, cardiolipin synthase catalyzes the synthesis of cardiolipin by transferring a phosphatidyl group from a second CDP-diacylglycerol to PG. It requires a divalent metal cation cofactor.

References:
PMID 15057822, PMID 22673903, PMID 15489334, PMID 15632090